Path2Models BMID000000140694: Polyketide sugar unit biosynthesis
Organism: Gemmatimonas aurantiaca (strain T-27 / DSM 14586 / JCM 11422 / NBRC 100505)
2 reactions and 5 genes.
The model assigns no subsystems; reactions are grouped by the KEGG pathway of their KEGG reaction, so a group may be only a fragment of its pathway. Arrows are two-way because the pipeline did not curate directions.

1. dTDPglucose 4,6-hydro-lyase (MNXR5009_i), EC 4.2.1.46
   H2O + dTDP-4-dehydro-6-deoxy-alpha-D-glucose <=> dTDP-alpha-D-glucose  (intracellular)
   Genes: GAU_0589 or MetaCyc_GI3W_591_MONOMER

2. dTTP:alpha-D-glucose-1-phosphate thymidylyltransferase (MNXR31449_i), EC 2.7.7.24, 2.7.7.33
   H(+) + diphosphate(3-) + dTDP-alpha-D-glucose <=> H(+) + dTTP(3-) + alpha-D-glucose 1-phosphate(2-)  (intracellular)
   Genes: GAU_2483 or GAU_2485 or MetaCyc_GI3W_2536_MONOMER